Lipopolysaccharide biosynthesis in [Bacteroides] sp. 43 108 (metagenomic species pangenome msp_0646)
Subsystem of Gut microbiome atlas model msp_0646, a genome-scale metabolic model of [Bacteroides] sp. 43 108 (metagenomic species pangenome msp_0646). It holds 13 reactions.
The model file names no subsystems; reactions are grouped by the subsystem or pathway that their identifiers have in BiGG, VMH, KEGG or MetaCyc, so a group may be only a fragment of its pathway.

1. 2-Dehydro-3-deoxy-D-octonate-8-phosphate, EC 2.5.1.55, 4.1.2.16
   H2O + Phosphoenolpyruvate + D-Arabinose5-phosphate => Phosphate + H+ + 3-Deoxy-D-manno-octulosonate8-phosphate  (cytosol)

2. 3-Deoxy-D-manno-octulosonate-8-phosphate 8-phosphohydrolase, EC 3.1.3.45
   H2O + 3-Deoxy-D-manno-octulosonate8-phosphate => Phosphate + H+ + KDO  (cytosol)

3. CTP:3-deoxy-D-manno-octulosonate cytidylyltransferase, EC 2.7.7.38
   CTP + KDO => PPi + CMP-KDO  (cytosol)

4. 3-deoxy-D-manno-octulosonic acid transferase, EC 2.-.-.-
   CMP-KDO + Lipid IV(A) <=> CMP + KDO-lipid IV(A)  (cytosol)

5. 3-deoxy-D-manno-octulosonic acid transferase, EC 2.-.-.-
   CMP-KDO + KDO-lipid IV(A) <=> CMP + kdo2-lipid iva  (cytosol)

6. Endotoxin Synthesis (lauroyl transferase), EC 2.3.1.-
   kdo2-lipid iva + Dodecanoyl-ACP => Lauroyl-KDO2-lipid IV(A) + ACP  (cytosol)

7. D-glycero-D-manno-heptose 1,7-bisphosphate phosphatase, EC 3.1.-.-
   H2O + D-Glycero-D-manno-heptose1-7-bisphosphate => Phosphate + H+ + D-Glycero-D-manno-heptose1-phosphate  (cytosol)

8. (R)-3-Hydroxytetradecanoly-[acyl-carrier-protein]:UDP-N-acetyl-, EC 2.3.1.129
   UDP-N-acetylglucosamine + HMA => UDP-3-O-(beta-hydroxymyristoyl)-N-acetylglucosamine + ACP  (cytosol)

9. UDP-3-O-acetylglucosamine deacetylase, EC 3.5.1.-
   H2O + UDP-3-O-(beta-hydroxymyristoyl)-N-acetylglucosamine => Acetate + UDP-3-O-(beta-hydroxymyristoyl)-D-glucosamine  (cytosol)

10. UDP-3-O-(3-hydroxymyristoyl)glucosamine acyltransferase, EC 2.3.1.-
   UDP-3-O-(beta-hydroxymyristoyl)-D-glucosamine + HMA => H+ + UDP-2,3-bis(3-hydroxytetradecanoyl)glucosamine + ACP  (cytosol)

11. UDP-2,3-bis(3-hydroxytetradecanoyl)glucosamine diphosphatase, EC 3.6.1.-
   H2O + UDP-2,3-bis(3-hydroxytetradecanoyl)glucosamine => UMP + Lipid X  (cytosol)

12. UDP-2,3-bis(3-hydroxytetradecanoyl)-beta-D-glucosamine:2,3-bis-(3-, EC 2.4.1.182
   UDP-2,3-bis(3-hydroxytetradecanoyl)glucosamine + Lipid X <=> UDP + Lipid A disaccharide  (cytosol)

13. ATP:2,3,2',3'-tetrakis(3-hydroxytetradecanoyl)-D-glucosaminyl-beta-, EC 2.7.1.130
   ATP + Lipid A disaccharide => ADP + Lipid IV(A)  (cytosol)